Pathway: Novobiocin biosynthesis - Helicobacter pylori 2017
KEGG pathway hpq00401
Organism: Helicobacter pylori 2017 (Prokaryotes > Bacteria > Campylobacterota > Helicobacter)
Genes are placed on KEGG's reference pathway by orthology. The organism may not use every step.
Only part of this genome's gene assignments is listed here.
Class: Metabolism > Biosynthesis of other secondary metabolites

[Reactions]
* L-Tyrosine <=> 3-(4-Hydroxyphenyl)pyruvate. L-Tyrosine + 2-Oxoglutarate <=> 3-(4-Hydroxyphenyl)pyruvate + L-Glutamate (R00734, EC 2.6.1.1). Catalysed by aspartate aminotransferase: hp2017_0660.
* Prephenate => 3-(4-Hydroxyphenyl)pyruvate. Prephenate + NAD+ <=> 3-(4-Hydroxyphenyl)pyruvate + CO2 + NADH + H+ (R01728, EC 1.3.1.12). Catalysed by prephenate dehydrogenase: hp2017_1340.
